Arachidonic acid metabolism in Escherichia coli (strain 'clone D i14')
Subsystem of Path2Models BMID000000142665, a genome-scale metabolic model of Escherichia coli (strain 'clone D i14'). It holds 4 reactions and 3 genes.
The model assigns no subsystems; reactions are grouped by the KEGG pathway of their KEGG reaction, so a group may be only a fragment of its pathway. Arrows are two-way because the pipeline did not curate directions.

reaction | equation | compartment | EC | gene rule | PMID
MNXR17089_i: Glutathione: 15-HPETE oxidoreductase | 15(S)-HPETE(1-) + 2 glutathione ⇌ glutathione disulfide(2-) + H2O + 15(S)-HETE(1-) | intracellular | 1.11.1.9 | i14_1928 | -
MNXR60350_i: Glutathione: 5-HPETE oxidoreductase | 2 glutathione + 5(S)-HPTE ⇌ glutathione disulfide(2-) + H2O + 5-hydroxy-6E,8Z,11Z,14Z-icosatetraenoate | intracellular | 1.11.1.9 | i14_1928 | -
MNXR48431_i: Phosphatidylcholine 2-acylhydrolase | arachidonate + 1-acylglycerophosphocholine ⇌ a 1,2-diacyl-sn-glycero-3-phosphocholine + H2O | intracellular | 3.1.1.4 | i14_4336 | -
MNXR59551_i: (5-Glutamyl)-peptide:amino-acid 5-glutamyltransferase | H(+) + an L-amino acid + leukotriene C4 ⇌ 5-L-glutamyl amino acid + leukotriene D4 | intracellular | 2.3.2.2 | i14_3906 | -

Genes: i14_1928, i14_4336, i14_3906